Lipopolysaccharide biosynthesis in Escherichia coli P0298942 6
Subsystem of AGORA2 Escherichia coli P0298942 6, a genome-scale metabolic model of Escherichia coli P0298942 6, version 2.01. It holds 30 reactions and 23 genes.

reaction | equation | compartment | EC | gene rule | PMID
KDOPSr: 3-deoxy-D-manno-octulosonic-acid 8-phosphate synthease, reversible | D-Arabinose 5-phosphate + H2O + Phosphoenolpyruvate ⇌ 3-Deoxy-D-manno-octulosonate 8-phosphate + phosphate | cytosol | 2.5.1.55 | ECP02989426_RS08440 | -
KDOPP: 3-deoxy-manno-octulosonate-8-phosphatase | H2O + 3-Deoxy-D-manno-octulosonate 8-phosphate → 3-Deoxy-D-manno-2-octulosonate + phosphate | cytosol | 3.1.3.45 | ECP02989426_RS19285 | -
KDOCT2: 3-deoxy-manno-octulosonate cytidylyltransferase | CTP + 3-Deoxy-D-manno-2-octulosonate → CMP-3-deoxy-D-manno-octulosonate + Diphosphate | cytosol | 2.7.7.38 | ECP02989426_RS06770 or ECP02989426_RS18020 | -
CDOSKT: 3-deoxy-D-manno-octulosonic acid transferase | CMP-3-deoxy-D-manno-octulosonate + KDO-lipid IV(A) ⇌ CMP + H+ + KDO(2)-lipid IV(A) | cytosol | 2.4.99.13 | - | -
EDTXS1: Endotoxin Synthesis (lauroyl transferase) | Dodecanoyl-ACP (n-C12:0ACP) + KDO(2)-lipid IV(A) → acyl carrier protein + KDO(2)-lipid IV(A) with laurate | cytosol | 2.3.1.- | ECP02989426_RS14540 or ECP02989426_RS11765 or ECP02989426_RS07720 or ECP02989426_RS25175 | -
EDTXS2: Endotoxin Synthesis (myristoyl transferase) | KDO(2)-lipid IV(A) with laurate + Myristoyl-ACP (n-C14:0ACP) → acyl carrier protein + KDO(2)-lipid (A) | cytosol | 2.3.1.- | - | -
HEPT1: heptosyltransferase I (LPS core synthesis) | ADP-L-glycero-D-manno-heptose + KDO(2)-lipid (A) → ADP + H+ + heptosyl-kdo2-lipidA | cytosol | 2.4.1.- | ECP02989426_RS21460 | -
HEPT2: heptosyltransferase II (LPS core synthesis) | ADP-L-glycero-D-manno-heptose + heptosyl-kdo2-lipidA → ADP + H+ + heptosyl-heptosyl-kdo2-lipidA | cytosol | 2.4.1.- | ECP02989426_RS21455 | -
HEPK1: LPS heptose kinase I (LPS core synthesis) | ATP + heptosyl-heptosyl-kdo2-lipidA → ADP + H+ + phospho-heptosyl-heptosyl-kdo2-lipidA | cytosol | 2.7.1.166 | ECP02989426_RS21495 | -
HEPT3: heptosyltransferase III (LPS core synthesis) | ADP-L-glycero-D-manno-heptose + phospho-heptosyl-heptosyl-kdo2-lipidA → ADP + H+ + heptosyl-phospho-heptosyl-heptosyl-kdo2-lipidA | cytosol | 2.4.1.- | ECP02989426_RS21505 | -
HEPK2: LPS heptose kinase II (LPS core synthesis) | ATP + heptosyl-phospho-heptosyl-heptosyl-kdo2-lipidA → ADP + H+ + phospho-heptosyl-phospho-heptosyl-heptosyl-kdo2-lipidA | cytosol | 2.7.1.167 | ECP02989426_RS21480 | -
MOAT3C: 3-deoxy-D-manno-octulosonic acid transferase III (LPS core biosynthesis) | CMP-3-deoxy-D-manno-octulosonate + phospho-heptosyl-phospho-heptosyl-heptosyl-kdo2-lipidA → CMP + H+ + kdo-phospho-heptosyl-phospho-heptosyl-heptosyl-kdo2-lipidA | cytosol | 2.4.99.12 | - | -
RHAT1: rhamnosyltransferase I (LPS core biosynthesis) | dTDP-L-rhamnose + kdo-phospho-heptosyl-phospho-heptosyl-heptosyl-kdo2-lipidA → dTDP + H+ + inner core oligosaccharide lipid A (E coli) | cytosol | 2.4.1.- | - | -
GLCTR1: glucosyltransferase I (LPS core synthesis) | inner core oligosaccharide lipid A (E coli) + UDPglucose → glucosyl-inner core oligosaccharide lipid A + H+ + UDP | cytosol | 2.4.1.- | ECP02989426_RS21500 | -
GALT1: galactosyltransferase I (LPS core synthesis) | glucosyl-inner core oligosaccharide lipid A + UDPglucose → galactosyl-glucosyl-inner core oligosaccharide lipid A + H+ + UDP | cytosol | 2.4.1.- | - | -
GLCTR2: glucosyltransferase II (LPS core synthesis) | galactosyl-glucosyl-inner core oligosaccharide lipid A + UDPglucose → glucosyl-galactosyl-glucosyl-inner core oligosaccharide lipid A + H+ + UDP | cytosol | 2.4.1.- | - | -
GLCTR3: glucosyltransferase III (LPS core synthesis) | glucosyl-galactosyl-glucosyl-inner core oligosaccharide lipid A + UDPglucose → glucosyl-glucosyl-galactosyl-glucosyl-inner core oligosaccharide lipid A + H+ + UDP | cytosol | 2.4.1.- | ECP02989426_RS21475 | -
HEPT4: heptosyltransferase IV (LPS core synthesis) | ADP-L-glycero-D-manno-heptose + glucosyl-glucosyl-galactosyl-glucosyl-inner core oligosaccharide lipid A → ADP + core oligosaccharide lipid A + H+ | cytosol | 2.4.1.56 | - | -
MOAT: 3-deoxy-D-manno-octulosonic acid transferase | CMP-3-deoxy-D-manno-octulosonate + 2,3,23-Tetrakis(beta-hydroxymyristoyl)-D-glucosaminyl-1,6-beta-D-glucosamine 1,4-bisphosphate → CMP + H+ + KDO-lipid IV(A) | cytosol | 2.4.99.12 | - | -
S7PIr: sedoheptulose 7-phosphate isomerase (reversible) | Sedoheptulose 7-phosphate ⇌ D-Glycero-D-manno-heptose 7-phosphate | cytosol | 5.3.1.- | - | -
GMHEPK: D-glycero-D-manno-heptose 7-phosphate kinase | ATP + D-Glycero-D-manno-heptose 7-phosphate → ADP + D-Glycero-D-manno-heptose 1,7-bisphosphate + H+ | cytosol | 2.7.1.167, 2.7.7.70 | - | -
GMHEPPA: D-glycero-D-manno-heptose 1,7-bisphosphate phosphatase | D-Glycero-D-manno-heptose 1,7-bisphosphate + H2O → D-Glycero-D-manno-heptose 1-phosphate + phosphate | cytosol | 3.1.3.82, 3.1.3.83 | ECP02989426_RS02675 | -
GMHEPAT: D-glycero-D-manno-hepose 1-phosphate adenyltransferase | ATP + D-Glycero-D-manno-heptose 1-phosphate + H+ → ADP-D-glycero-D-manno-heptose + Diphosphate | cytosol | 2.7.1.167, 2.7.7.70 | - | -
AGMHE: ADP-D-glycero-D-manno-heptose epimerase | ADP-D-glycero-D-manno-heptose → ADP-L-glycero-D-manno-heptose | cytosol | 5.1.3.20 | ECP02989426_RS21450 | -
TDPDRRr: dTDP-4-dehydrorhamnose reductase, reversible | dTDP-4-dehydro-6-deoxy-L-mannose(2-) + H+ + NADPH ⇌ dTDP-L-rhamnose + NADP+ | cytosol | 1.1.1.133 | ECP02989426_RS12840 | -
UHGADA: UDP-3-O-acetylglucosamine deacetylase | H2O + UDP-3-O-(3-hydroxytetradecanoyl)-N-acetylglucosamine → Acetate + UDP-3-O-(3-hydroxytetradecanoyl)-D-glucosamine | cytosol | 3.5.1.108 | ECP02989426_RS02125 | -
U23GAAT: UDP-3-O-(3-hydroxymyristoyl)glucosamine acyltransferase | (R)-3-Hydroxytetradecanoyl-[acyl-carrier protein] + UDP-3-O-(3-hydroxytetradecanoyl)-D-glucosamine → acyl carrier protein + H+ + UDP-2,3-bis(3-hydroxytetradecanoyl)glucosamine | cytosol | 2.3.1.191 | ECP02989426_RS02565 | -
LPADSS: Lipid A disaccaride synthase | 2,3-Bis(3-hydroxytetradecanoyl)-beta-D-glucosaminyl 1-phosphate + UDP-2,3-bis(3-hydroxytetradecanoyl)glucosamine → H+ + Lipid A Disaccharide + UDP | cytosol | 2.4.1.182 | ECP02989426_RS02580 | -
TDSK: Tetraacyldisaccharide 4kinase | ATP + Lipid A Disaccharide → ADP + H+ + 2,3,23-Tetrakis(beta-hydroxymyristoyl)-D-glucosaminyl-1,6-beta-D-glucosamine 1,4-bisphosphate | cytosol | 2.7.1.130 | ECP02989426_RS06755 | -
USHD: UDP-sugar hydrolase | H2O + UDP-2,3-bis(3-hydroxytetradecanoyl)glucosamine → 2 H+ + 2,3-Bis(3-hydroxytetradecanoyl)-beta-D-glucosaminyl 1-phosphate + UMP | cytosol | 3.6.1.45 | ECP02989426_RS04360 | -